Bacillus_cereus_03BB108_SEED_model (yw595/SEED): Glyoxylate and dicarboxylate metabolism
Organism: Bacillus cereus 03BB108
14 reactions and 20 genes.
The model file names no subsystems; reactions are grouped by the subsystem or pathway that their identifiers have in BiGG, VMH, KEGG or MetaCyc, so a group may be only a fragment of its pathway.

1. hydrogen-peroxide:hydrogen-peroxide oxidoreductase (rxn00006), EC 1.11.1.21, 1.11.1.6
   2 H2O2 => 2 H2O + O2  (cytosol)
   Genes: (peg.80) or (peg.1901) or (peg.4578)

2. (R)-Glycerate:NADP+ oxidoreductase (rxn01281), EC 1.1.1.60
   NADP + Glycerate <=> NADPH + H+ + Tartronate semialdehyde  (cytosol)
   Genes: peg.3505

3. (R)-Glycerate:NAD+ oxidoreductase (rxn01280), EC 1.1.1.60
   NAD + Glycerate <=> NADH + H+ + Tartronate semialdehyde  (cytosol)
   Genes: peg.3505

4. 2-Phosphoglycolate phosphohydrolase (rxn00980), EC 3.1.3.18
   H2O + 2-Phosphoglycolate => Phosphate + H+ + Glycolate  (cytosol)
   Genes: (peg.4503) or (peg.4492)

5. Glycolate:NAD+ oxidoreductase (rxn00512), EC 1.1.1.26
   NAD + Glycolate <=> NADH + Glyoxalate + H+  (cytosol)
   Genes: (peg.1522) or (peg.4988)

6. Glycolate:NADP+ oxidoreductase (rxn00324), EC 1.1.1.79
   NADP + Glycolate <=> NADPH + Glyoxalate + H+  (cytosol)
   Genes: (peg.1522) or (peg.4988)

7. 4-Hydroxy-2-oxoglutarate glyoxylate-lyase (rxn00328), EC 4.1.3.16
   4-Hydroxy-2-oxoglutarate <=> Pyruvate + Glyoxalate  (cytosol)
   Genes: peg.1488

8. Isocitrate glyoxylate-lyase (rxn00336), EC 4.1.3.1
   Isocitrate <=> Succinate + Glyoxalate  (cytosol)
   Genes: peg.1876

9. (S)-2-Hydroxy-acid:oxygen 2-oxidoreductase (rxn00333), EC 1.1.3.15
   O2 + Glycolate => H2O2 + Glyoxalate  (cytosol)
   Genes: peg.4097

10. glycolaldehyde:NAD+ oxidoreductase (rxn00979), EC 1.2.1.21
   H2O + NAD + Glycolaldehyde <=> NADH + 2 H+ + Glycolate  (cytosol)
   Genes: AUTOCOMPLETION

11. L-Glutamate:ferredoxin oxidoreductase (transaminating) (rxn12822), EC 1.4.7.1
   2 L-Glutamate + 2 Oxidizedferredoxin <=> 2-Oxoglutarate + L-Glutamine + 2 H+ + 2 Reducedferredoxin  (cytosol)
   Genes: peg.2084

12. (3R)-3-Hydroxybutanoyl-CoA hydro-lyase (rxn02168), EC 4.2.1.55
   (R)-3-Hydroxybutanoyl-CoA <=> H2O + Crotonyl-CoA  (cytosol)
   Genes: peg.4113 and peg.4619

13. Formate:NAD+ oxidoreductase (rxn00371), EC 1.2.1.2
   NAD + Formate => NADH + CO2  (cytosol)
   Genes: (peg.2002 and peg.2005) or (peg.4459 and peg.4460)

14. (R)-3-Hydroxybutanoyl-CoA:NADP+ oxidoreductase (rxn01453), EC 1.1.1.36
   NADP + (R)-3-Hydroxybutanoyl-CoA <=> NADPH + H+ + Acetoacetyl-CoA  (cytosol)
   Genes: peg.4117